KBase model GCF_000008385.1: Cofactor and Prosthetic Group Biosynthesis
Organism: Wolbachia endosymbiont strain TRS of Brugia malayi
5 reactions and 2 genes.
The model file names no subsystems; reactions are grouped by the subsystem or pathway that their identifiers have in BiGG, VMH, KEGG or MetaCyc, so a group may be only a fragment of its pathway.

1. 2C-methyl-D-erythritol 2,4 cyclodiphosphate dehydratase (rxn05293_c0)
   NADH + H+ + 2-C-methyl-D-erythritol2-4-cyclodiphosphate → H2O + NAD + 1-Hydroxy-2-methyl-2-butenyl 4-diphosphate  (cytosol)
   Genes: WBM_RS04780

2. thiazole phosphate synthesis (rxn09310_c0)
   ATP + L-Tyrosine + L-Cysteine + 1-deoxy-D-xylulose5-phosphate → H2O + CO2 + PPi + AMP + L-Alanine + 2 H+ + 4-Methyl-5--2-phosphoethyl-thiazole + 4-Hydroxy-benzylalcohol  (cytosol)
   Genes: WBM_RS00135

3. protoporphyrinogen oxidase (anaerobic) (rxn09180_c0), EC 1.3.3.4
   3 Fumarate + ProtoporphyrinogenIX → 3 Succinate + Protoporphyrin  (cytosol)

4. 4-amino-2-methyl-5-phosphomethylpyrimidine synthetase (rxn08131_c0)
   H2O + NAD + AIR → NADH + 2 Formate + 4 H+ + 4-Amino-5-phosphomethyl-2-methylpyrimidine  (cytosol)

5. S-adenosylmethione:2-demethylmenaquinone methyltransferase (rxn10094_c0)
   S-Adenosyl-L-methionine + 2-Demethylmenaquinone 8 → S-Adenosyl-homocysteine + H+ + Menaquinone 8  (cytosol)

Genes: WBM_RS04780, WBM_RS00135